Vitamin B6 metabolism rn01100 Metabolic pathways rn01240 Biosynthesis of cofactors MODULE M00124 Pyridoxal-P biosynthesis, erythrose-4P => pyridoxal-P in an organism or community that the file does not name
Subsystem of combined_model_with_databases_subs (diCenzo-Lab/011_2023_Soybean_FBA), a genome-scale metabolic model of an organism or community that the file does not name. It holds 5 reactions and 7 genes.

- Shoot_MNXM454 + Shoot_MNXM4 => Shoot_MNXM161 + Shoot_MNXM22 in the cytosol. Shoot R PNPOXI-RXN c, encoded by Shoot_GN7V-65459 or Shoot_GN7V-66152 or Shoot_GN7V-51722. Rhea 15149; KEGG R00278.
- Root_MNXM454 + Root_MNXM4 => Root_MNXM161 + Root_MNXM22 in the cytosol. Root R PNPOXI-RXN c, encoded by Root_GN7V-65459 or Root_GN7V-66152 or Root_GN7V-51722. Rhea 15149; KEGG R00278.
- Bacteroid_MNXM258 + Bacteroid_MNXM2 + Bacteroid_MNXM8 <=> Bacteroid_MNXM10 + Bacteroid_MNXM1407 + 2 Bacteroid_MNXM1 in the cytosol. Bacteroid_E4PD, no gene assigned. Rhea 12056; KEGG R01825.
- Bacteroid_MNXM1407 + Bacteroid_MNXM8 <=> Bacteroid_MNXM10 + Bacteroid_MNXM1514 + Bacteroid_MNXM1 in the cytosol. Bacteroid_PERD, no gene assigned. Rhea 18829; KEGG R04210.
- Bacteroid_MNXM20 + Bacteroid_MNXM759 <=> Bacteroid_MNXM1514 + Bacteroid_MNXM89557 in the cytosol. Bacteroid_OHPBAT, encoded by Bacteroid_bll7402. Rhea 16573; KEGG R05085.

Genes: Shoot_GN7V-65459, Shoot_GN7V-66152, Shoot_GN7V-51722, Root_GN7V-65459, Root_GN7V-66152, Root_GN7V-51722, Bacteroid_bll7402